One subsystem of 1950488.0 (lanl/friendlyNets), a genome-scale metabolic model of Bacteroidales bacterium UBA3543: 4 reactions and 7 genes.
The model file names no subsystems; reactions are grouped by the subsystem or pathway that their identifiers have in BiGG, VMH, KEGG or MetaCyc, so a group may be only a fragment of its pathway.

1. Butanoyl-CoA:acetate CoA-transferase, EC 2.8.3.8
   Butyryl-CoA + Acetate <-> Butyrate + Acetyl-CoA  (cytosol)
   Genes: MDA3821766.1 or MDA3821767.1

2. rxn02527, EC 1.1.1.-
   Butanal + NADH + H+ <-> n-Butanol + NAD  (cytosol)
   Genes: MDA3823007.1

3. Acetoacetate:CoA ligase (AMP-forming), EC 6.2.1.16
   ATP + CoA + Acetoacetate -> PPi + AMP + H+ + Acetoacetyl-CoA  (cytosol)
   Genes: MDA3822228.1 or MDA3822925.1 or MDA3821412.1

4. butanoyl-CoA:phosphate butanoyltransferase, EC 2.3.1.19
   Phosphate + Butyryl-CoA <-> Butanoylphosphate + CoA  (cytosol)
   Genes: MDA3821057.1

Subsystem: Butanoate metabolism